A KEGG organism pathway
Organism: Cutibacterium acnes hdn-1 (Prokaryotes > Bacteria > Actinomycetota > Cutibacterium)
Projected from a reference pathway through KEGG orthologs, so not all of it need apply to this organism.
Only part of this genome's gene assignments is listed here.

[Reaction sequence 1]
(1) L-Aspartate => 4-Phospho-L-aspartate. ATP + L-Aspartate <=> ADP + 4-Phospho-L-aspartate (R00480, EC 2.7.2.4). Catalysed by aspartate kinase: TIA1EST1_10540.
(2) 4-Phospho-L-aspartate => L-Aspartate 4-semialdehyde. L-Aspartate 4-semialdehyde + Orthophosphate + NADP+ <=> 4-Phospho-L-aspartate + NADPH + H+ (R02291, EC 1.2.1.11). Catalysed by aspartate-semialdehyde dehydrogenase: TIA1EST1_01595.
(3) L-Aspartate 4-semialdehyde <=> L-Homoserine. L-Homoserine + NAD+ <=> L-Aspartate 4-semialdehyde + NADH + H+ (R01773, EC 1.1.1.3). Catalysed by homoserine dehydrogenase: TIA1EST1_06215. Alternatively: L-Homoserine + NADP+ <=> L-Aspartate 4-semialdehyde + NADPH + H+ (R01775, EC 1.1.1.3). Catalysed by homoserine dehydrogenase: TIA1EST1_06215.
(4) L-Homoserine => O-Phospho-L-homoserine. ATP + L-Homoserine <=> ADP + O-Phospho-L-homoserine (R01771, EC 2.7.1.39). Catalysed by homoserine kinase: TIA1EST1_06205.
(5) O-Phospho-L-homoserine => L-Threonine. O-Phospho-L-homoserine + H2O <=> L-Threonine + Orthophosphate (R01466, EC 4.2.3.1). Catalysed by threonine synthase: TIA1EST1_06210.

[Reaction sequence 2]
(1) 3-Phospho-D-glycerate <=> 3-Phosphonooxypyruvate. 3-Phospho-D-glycerate + NAD+ <=> 3-Phosphonooxypyruvate + NADH + H+ (R01513, EC 1.1.1.95). Catalysed by D-3-phosphoglycerate dehydrogenase / 2-oxoglutarate reductase: TIA1EST1_06295.
(2) 3-Phosphonooxypyruvate <=> O-Phospho-L-serine. O-Phospho-L-serine + 2-Oxoglutarate <=> 3-Phosphonooxypyruvate + L-Glutamate (R04173, EC 2.6.1.52). Catalysed by phosphoserine aminotransferase: TIA1EST1_02405.
(3) O-Phospho-L-serine => L-Serine. O-Phospho-L-serine + H2O <=> L-Serine + Orthophosphate (R00582, EC 3.1.3.3). Catalysed by phosphoserine phosphatase: TIA1EST1_10120.

[Reaction sequence 3]
(1) Glycine + Lipoylprotein <=> [Protein]-S8-aminomethyldihydrolipoyllysine + CO2 (R03425, EC 1.4.4.2). Catalysed by glycine cleavage system P protein (glycine dehydrogenase): TIA1EST1_03750.
(2) [Protein]-S8-aminomethyldihydrolipoyllysine + Tetrahydrofolate <=> Dihydrolipoylprotein + 5,10-Methylenetetrahydrofolate + Ammonia (R04125, EC 2.1.2.10). Catalysed by glycine cleavage system T protein (aminomethyltransferase): TIA1EST1_03760.
(3) Dihydrolipoylprotein => Lipoylprotein. Dihydrolipoylprotein + NAD+ <=> Lipoylprotein + NADH + H+ (R03815, EC 1.8.1.4). Catalysed by dihydrolipoyl dehydrogenase: TIA1EST1_06065.
(4) From the substrate of step 2: Glycine + Tetrahydrofolate => Ammonia + 5,10-Methylenetetrahydrofolate. Glycine + Tetrahydrofolate + NAD+ <=> 5,10-Methylenetetrahydrofolate + Ammonia + CO2 + NADH + H+ (R01221, EC 1.4.1.27). Catalysed by glycine cleavage system P protein (glycine dehydrogenase): TIA1EST1_03750; dihydrolipoyl dehydrogenase: TIA1EST1_06065; glycine cleavage system T protein (aminomethyltransferase): TIA1EST1_03760.

[Further reactions]
  Glycine <=> L-Serine. 5,10-Methylenetetrahydrofolate + Glycine + H2O <=> Tetrahydrofolate + L-Serine (R00945, EC 2.1.2.1). Catalysed by glycine hydroxymethyltransferase: TIA1EST1_01850.
  L-Serine => Pyruvate. L-Serine <=> Pyruvate + Ammonia (R00220, EC 4.3.1.17). Catalysed by L-serine dehydratase: TIA1EST1_01960.
  Glycine <=> L-2-Amino-3-oxobutanoic acid. Acetyl-CoA + Glycine <=> CoA + L-2-Amino-3-oxobutanoic acid (R00371, EC 2.3.1.29). Catalysed by glycine C-acetyltransferase: TIA1EST1_01990.
  Glycine => Guanidinoacetate. L-Arginine + Glycine <=> L-Ornithine + Guanidinoacetate (R00565, EC 2.1.4.1). Catalysed by glycine amidinotransferase: TIA1EST1_03180.
  L-Threonine => L-2-Amino-3-oxobutanoic acid. L-Threonine + NAD+ <=> L-2-Amino-3-oxobutanoic acid + NADH + H+ (R01465, EC 1.1.1.103). Catalysed by threonine 3-dehydrogenase: tdh (TIA1EST1_01985).
  L-Serine => L-Tryptophan. L-Serine + Indoleglycerol phosphate <=> L-Tryptophan + D-Glyceraldehyde 3-phosphate + H2O (R02722, EC 4.2.1.20). Catalysed by tryptophan synthase alpha chain: TIA1EST1_05580; tryptophan synthase beta chain: TIA1EST1_05575.
  D-Glycerate => 2-Phospho-D-glycerate. D-Glycerate + ATP <=> 2-Phospho-D-glycerate + ADP (R08572, EC 2.7.1.165). Catalysed by glycerate 2-kinase: TIA1EST1_11340.
  2-Phospho-D-glycerate <=> 3-Phospho-D-glycerate (R01518, EC 5.4.2.11). Catalysed by 2,3-bisphosphoglycerate-dependent phosphoglycerate mutase: gpmA (TIA1EST1_01825), TIA1EST1_04045.

This pathway is Glycine, serine and threonine metabolism - Cutibacterium acnes hdn-1.
KEGG pathway pacn00260
Class: Metabolism > Amino acid metabolism

[Modules complete in this genome]
  Serine biosynthesis, glycerate-3P => serine (M00020)
  Threonine biosynthesis, aspartate => homoserine => threonine (M00018)
  Glycine cleavage system (M00621)
